EMBL GEMs Streptococcus pyogenes M1 GAS SF370: Purine and Pyrimidine Biosynthesis
Organism: Streptococcus pyogenes M1 GAS SF370
22 reactions and 20 genes.
The model file names no subsystems; reactions are grouped by the subsystem or pathway that their identifiers have in BiGG, VMH, KEGG or MetaCyc, so a group may be only a fragment of its pathway.

1. Phosphoribosylaminoimidazole carboxylase, EC 6.3.4.18
   5-amino-1-(5-phospho-D-ribosyl)imidazole + ATP + Bicarbonate -> 5-phosphoribosyl-5-carboxyaminoimidazole + ADP + H+ + Phosphate  (cytosol)
   Genes: NP_268449.1

2. Phosphoribosylaminoimidazole carboxylase (mutase rxn), EC 5.4.99.18
   5-amino-1-(5-phospho-D-ribosyl)imidazole-4-carboxylate <-> 5-phosphoribosyl-5-carboxyaminoimidazole  (cytosol)
   Genes: NP_268448.1

3. Aspartate carbamoyltransferase, EC 2.1.3.2
   L-Aspartate + Carbamoyl phosphate -> N-Carbamoyl-L-aspartate + H+ + Phosphate  (cytosol)
   Genes: NP_269042.1

4. Dihydroorotase, EC 3.5.2.3
   (S)-Dihydroorotate + H2O <-> N-Carbamoyl-L-aspartate + H+  (cytosol)
   Genes: NP_269102.1

5. CTP synthase (glutamine), EC 6.3.4.2
   ATP + L-Glutamine + H2O + UTP -> ADP + CTP + L-Glutamate + 2 H+ + Phosphate  (cytosol)
   Genes: NP_269881.1

6. Dihydoorotic acid dehydrogenase  irreversible, EC 1.3.99.11
   (S)-Dihydroorotate + O2 -> Hydrogen peroxide + Orotate  (cytosol)
   Genes: NP_269518.1

7. Orotate phosphoribosyltransferase, EC 2.4.2.10
   Orotidine 5'-phosphate + Diphosphate <-> Orotate + 5-Phospho-alpha-D-ribose 1-diphosphate  (cytosol)
   Genes: NP_269097.1

8. Glutamine phosphoribosyldiphosphate amidotransferase, EC 2.4.2.14
   L-Glutamine + H2O + 5-Phospho-alpha-D-ribose 1-diphosphate -> L-Glutamate + Diphosphate + 5-Phospho-beta-D-ribosylamine  (cytosol)
   Genes: NP_268443.1

9. Phosphoribosylglycinamide synthase, EC 6.3.4.13
   ATP + Glycine + 5-Phospho-beta-D-ribosylamine <-> ADP + N1-(5-Phospho-D-ribosyl)glycinamide + H+ + Phosphate  (cytosol)
   Genes: NP_268447.1

10. Phosphoribosylglycinamide formyltransferase, EC 2.1.2.2
   10-Formyltetrahydrofolate + N1-(5-Phospho-D-ribosyl)glycinamide <-> N2-Formyl-N1-(5-phospho-D-ribosyl)glycinamide + H+ + 5,6,7,8-Tetrahydrofolate  (cytosol)
   Genes: NP_268445.1

11. Phosphoribosylformylglycinamidine synthase, EC 6.3.5.3
   ATP + N2-Formyl-N1-(5-phospho-D-ribosyl)glycinamide + L-Glutamine + H2O -> ADP + 2-(Formamido)-N1-(5-phospho-D-ribosyl)acetamidine + L-Glutamate + H+ + Phosphate  (cytosol)
   Genes: NP_268442.1

12. Orotidine-5'-phosphate decarboxylase, EC 4.1.1.23
   H+ + Orotidine 5'-phosphate -> CO2 + UMP  (cytosol)
   Genes: NP_269096.1

13. Phosphoribosylaminoimidazolesuccinocarboxamide synthase, EC 6.3.2.6
   5-amino-1-(5-phospho-D-ribosyl)imidazole-4-carboxylate + L-Aspartate + ATP -> (S)-2-[5-Amino-1-(5-phospho-D-ribosyl)imidazole-4-carboxamido]succinate + ADP + H+ + Phosphate  (cytosol)
   Genes: NP_268441.1

14. Adenylosuccinate lyase, EC 4.3.2.2
   (S)-2-[5-Amino-1-(5-phospho-D-ribosyl)imidazole-4-carboxamido]succinate <-> 5-Amino-1-(5-Phospho-D-ribosyl)imidazole-4-carboxamide + Fumarate  (cytosol)
   Genes: NP_268451.1

15. Adenylsuccinate lyase, EC 4.3.2.2
   N6-(1,2-Dicarboxyethyl)-AMP <-> AMP + Fumarate  (cytosol)
   Genes: NP_268451.1

16. Fumarate dependent DHORD, EC 1.3.98.1
   (S)-Dihydroorotate + Fumarate -> Orotate + Succinate  (cytosol)
   Genes: NP_269518.1

17. Adenylosuccinate synthase, EC 6.3.4.4
   L-Aspartate + GTP + IMP -> N6-(1,2-Dicarboxyethyl)-AMP + GDP + 2 H+ + Phosphate  (cytosol)
   Genes: NP_268541.1

18. Guanylate kinase  GMPdATP, EC 2.7.4.8
   DATP + GMP <-> DADP + GDP  (cytosol)
   Genes: NP_269681.1

19. GMP reductase, EC 1.7.1.7
   GMP + 2 H+ + NADPH -> IMP + NADP+ + Ammonium  (cytosol)
   Genes: NP_269286.1

20. IMP cyclohydrolase, EC 3.5.4.10
   H2O + IMP <-> 5-Formamido-1-(5-phospho-D-ribosyl)imidazole-4-carboxamide  (cytosol)

21. IMP dehydrogenase, EC 1.1.1.205
   H2O + IMP + NAD+ -> H+ + NADH + Xanthosine 5'-phosphate  (cytosol)
   Genes: NP_269462.1 or NP_270113.1

22. GMP synthase, EC 6.3.5.2
   ATP + L-Glutamine + H2O + Xanthosine 5'-phosphate -> AMP + L-Glutamate + GMP + 2 H+ + Diphosphate  (cytosol)
   Genes: NP_269343.1